# Aminobenzoate degradation - Streptococcus anginosus C1051
KEGG pathway sang00627
Organism: Streptococcus anginosus C1051 (Prokaryotes > Bacteria > Bacilli > Streptococcus)
Derived from the reference map by orthology, which does not show that the pathway is active here.
Class: Metabolism > Xenobiotics biodegradation and metabolism

## Reactions
* Benzoyl phosphate => Benzoate. Benzoyl phosphate + H2O <=> Benzoate + Orthophosphate (R01421, EC 3.6.1.7). Catalysed by acylphosphatase: acyP (SAIN_1351).
* 3-Hydroxy-5-oxohexanoate => 3-Hydroxy-5-oxohexanoyl-CoA. 3-Hydroxy-5-oxohexanoate + Acetyl-CoA <=> 3-Hydroxy-5-oxohexanoyl-CoA + Acetate (R07832, EC 2.8.3.8). Catalysed by acetate CoA/acetoacetate CoA-transferase alpha subunit: ctfA (SAIN_0967); acetate CoA/acetoacetate CoA-transferase beta subunit: cftB (SAIN_0966).
